One subsystem of AGORA2 Bacteroides fragilis HMW 616, a genome-scale metabolic model of Bacteroides fragilis HMW 616, version 2.01: 600 reactions (part 2 of 3).

198. deoxyadenosine transport in via proton symport reversible, periplasmatic
   2-deoxyadenosine [periplasm] + H+ [periplasm] <-> 2-deoxyadenosine [cytosol] + H+ [cytosol]

199. Deoxycholate exporter, periplasmatic
   deoxycholic acid [cytosol] + H+ [cytosol] <-> deoxycholic acid [periplasm] + H+ [periplasm]

200. deoxycholic acid diffusion extracellular to periplasm
   deoxycholic acid [extracellular space] <-> deoxycholic acid [periplasm]

201. Diclofenac Acyl Glucuronide diffusion extracellular to periplasm
   Diclofenac Acyl Glucuronide [extracellular space] <-> Diclofenac Acyl Glucuronide [periplasm]

202. Diclofenac diffusion extracellular to periplasm
   Diclofenac [extracellular space] <-> Diclofenac [periplasm]

203. Deoxycytidine diffusion extracellular to periplasm
   Deoxycytidine [extracellular space] <-> Deoxycytidine [periplasm]

204. deoxycytidine transport in via proton symport reversible, periplasmatic
   Deoxycytidine [periplasm] + H+ [periplasm] <-> Deoxycytidine [cytosol] + H+ [cytosol]

205. Di-N-Desethylamiodarone Glucuronide Conjugate (DDEA_Glc)  diffusion extracellular to periplasm
   Di-N-Desethylamiodarone Glucuronide Conjugate (DDEA_Glc) [extracellular space] <-> Di-N-Desethylamiodarone Glucuronide Conjugate (DDEA_Glc) [periplasm]

206. Di-N-Desethylamiodarone (DDEA)  diffusion extracellular to periplasm
   Di-N-Desethylamiodarone (DDEA) [extracellular space] <-> Di-N-Desethylamiodarone (DDEA) [periplasm]

207. Desmethylastemozole Glucuronide diffusion extracellular to periplasm
   Desmethylastemozole Glucuronide [extracellular space] <-> Desmethylastemozole Glucuronide [periplasm]

208. Desmethylastemizole diffusion extracellular to periplasm
   Desmethylastemizole [extracellular space] <-> Desmethylastemizole [periplasm]

209. Dextrin diffusion extracellular to periplasm
   Dextrin [extracellular space] <-> Dextrin [periplasm]

210. Dextrin uptake via ABC transporter, periplasmatic
   ATP [cytosol] + Dextrin [periplasm] + H2O [cytosol] -> ADP [cytosol] + Dextrin [cytosol] + H+ [cytosol] + phosphate [cytosol]

211. Gemcitabine diffusion extracellular to periplasm
   Gemcitabine [extracellular space] <-> Gemcitabine [periplasm]

212. Gemcitabine (2,2-difluorodeoxycytidine) Purine nucleoside ABC transporter, periplasmatic
   ATP [cytosol] + Gemcitabine [periplasm] + H2O [cytosol] -> ADP [cytosol] + Gemcitabine [cytosol] + H+ [cytosol] + phosphate [cytosol]

213. 2,2-Difluorodeoxyuridine export, periplasmatic
   2,2-Difluorodeoxyuridine [cytosol] -> 2,2-Difluorodeoxyuridine [periplasm]

214. 2,2-Difluorodeoxyuridine diffusion extracellular to periplasm
   2,2-Difluorodeoxyuridine [extracellular space] <-> 2,2-Difluorodeoxyuridine [periplasm]

215. glycochenodeoxycholate diffusion extracellular to periplasm
   glycochenodeoxycholate [extracellular space] <-> glycochenodeoxycholate [periplasm]

216. Deoxyguanosine diffusion extracellular to periplasm
   Deoxyguanosine [extracellular space] <-> Deoxyguanosine [periplasm]

217. deoxyguanosine transport in via proton symport, periplasmatic
   Deoxyguanosine [periplasm] + H+ [periplasm] -> Deoxyguanosine [cytosol] + H+ [cytosol]

218. Digoxin 16-Glucuronide diffusion extracellular to periplasm
   Digoxin 16-Glucuronide [extracellular space] <-> Digoxin 16-Glucuronide [periplasm]

219. Digoxin diffusion extracellular to periplasm
   Digoxin [extracellular space] <-> Digoxin [periplasm]

220. Deoxyinosine diffusion extracellular to periplasm
   Deoxyinosine [extracellular space] <-> Deoxyinosine [periplasm]

221. deoxyinosine transport in via proton symport, periplasmatic
   Deoxyinosine [periplasm] + H+ [periplasm] -> Deoxyinosine [cytosol] + H+ [cytosol]

222. Deleobuvir Glucuronide diffusion extracellular to periplasm
   Deleobuvir Glucuronide [extracellular space] <-> Deleobuvir Glucuronide [periplasm]

223. Deleobuvir diffusion extracellular to periplasm
   Deleobuvir [extracellular space] <-> Deleobuvir [periplasm]

224. Dimethylamine diffusion extracellular to periplasm
   Dimethylamine [extracellular space] <-> Dimethylamine [periplasm]

225. Dimethylamine transport via proton symport, reversible, periplasmatic
   Dimethylamine [periplasm] + H+ [periplasm] <-> Dimethylamine [cytosol] + H+ [cytosol]

226. 5-O-Desmethyl Donepezil diffusion extracellular to periplasm
   5-O-Desmethyl Donepezil [extracellular space] <-> 5-O-Desmethyl Donepezil [periplasm]

227. 6-O-Desmethyldonepezil diffusion extracellular to periplasm
   6-O-Desmethyldonepezil [extracellular space] <-> 6-O-Desmethyldonepezil [periplasm]

228. Donepezil Metabolite M11 diffusion extracellular to periplasm
   Donepezil Metabolite M11 [extracellular space] <-> Donepezil Metabolite M11 [periplasm]

229. Donepezil Metabolite M12 diffusion extracellular to periplasm
   Donepezil Metabolite M12 [extracellular space] <-> Donepezil Metabolite M12 [periplasm]

230. Donepezil Metabolite M13 diffusion extracellular to periplasm
   Donepezil Metabolite M13 [extracellular space] <-> Donepezil Metabolite M13 [periplasm]

231. Donepezil Metabolite M14 diffusion extracellular to periplasm
   Donepezil Metabolite M14 [extracellular space] <-> Donepezil Metabolite M14 [periplasm]

232. Donepezil Metabolite M9 diffusion extracellular to periplasm
   Donepezil Metabolite M9 [extracellular space] <-> Donepezil Metabolite M9 [periplasm]

233. Etravarine Dihydroxylated Glucuronide diffusion extracellular to periplasm
   Etravarine Dihydroxylated Glucuronide [extracellular space] <-> Etravarine Dihydroxylated Glucuronide [periplasm]

234. Etravarine Dihydroxylated (M4, M5, M6) diffusion extracellular to periplasm
   Etravarine Dihydroxylated (M4, M5, M6) [extracellular space] <-> Etravarine Dihydroxylated (M4, M5, M6) [periplasm]

235. Dihydroxyvoriconazole Glucuronide diffusion extracellular to periplasm
   Dihydroxyvoriconazole Glucuronide [extracellular space] <-> Dihydroxyvoriconazole Glucuronide [periplasm]

236. Dihydroxyvoriconazole diffusion extracellular to periplasm
   Dihydroxyvoriconazole [extracellular space] <-> Dihydroxyvoriconazole [periplasm]

237. Deoxyuridine diffusion extracellular to periplasm
   Deoxyuridine [extracellular space] <-> Deoxyuridine [periplasm]

238. deoxyuridine transport in via proton symport, periplasmatic
   Deoxyuridine [periplasm] + H+ [periplasm] -> Deoxyuridine [cytosol] + H+ [cytosol]

239. Dextrorphan O-Glucuronide diffusion extracellular to periplasm
   Dextrorphan O-Glucuronide [extracellular space] <-> Dextrorphan O-Glucuronide [periplasm]

240. Dextrorphan diffusion extracellular to periplasm
   Dextrorphan [extracellular space] <-> Dextrorphan [periplasm]

241. Efavirenz Glucuronide diffusion extracellular to periplasm
   Efavirenz Glucuronide [extracellular space] <-> Efavirenz Glucuronide [periplasm]

242. Efavirenz diffusion extracellular to periplasm
   Efavirenz [extracellular space] <-> Efavirenz [periplasm]

243. Eltrombopag Glucuronide (M2) diffusion extracellular to periplasm
   Eltrombopag Glucuronide (M2) [extracellular space] <-> Eltrombopag Glucuronide (M2) [periplasm]

244. Eltrombopag M3 (Glucuronide Conjugate) diffusion extracellular to periplasm
   Eltrombopag M3 (Glucuronide Conjugate) [extracellular space] <-> Eltrombopag M3 (Glucuronide Conjugate) [periplasm]

245. Eltrombopag M4 (Glucuronide Conjugate) diffusion extracellular to periplasm
   Eltrombopag M4 (Glucuronide Conjugate) [extracellular space] <-> Eltrombopag M4 (Glucuronide Conjugate) [periplasm]

246. Eltrombopag diffusion extracellular to periplasm
   Eltrombopag [extracellular space] <-> Eltrombopag [periplasm]

247. 17beta-estradiol 3-glucosiduronic acid diffusion extracellular to periplasm
   17beta-estradiol 3-glucosiduronic acid [extracellular space] <-> 17beta-estradiol 3-glucosiduronic acid [periplasm]

248. estradiol diffusion extracellular to periplasm
   Estradiol c [extracellular space] <-> Estradiol c [periplasm]

249. 16-Glucuronide-estriol diffusion extracellular to periplasm
   16-Glucuronide-estriol [extracellular space] <-> 16-Glucuronide-estriol [periplasm]

250. estriol diffusion extracellular to periplasm
   Estriol c [extracellular space] <-> Estriol c [periplasm]

251. estrone 3-glucosiduronic acid diffusion extracellular to periplasm
   estrone 3-glucosiduronic acid [extracellular space] <-> estrone 3-glucosiduronic acid [periplasm]

252. estrone diffusion extracellular to periplasm
   Estrone cytosol [extracellular space] <-> Estrone cytosol [periplasm]

253. Ezetimibe Glucuronide diffusion extracellular to periplasm
   Ezetimibe Glucuronide [extracellular space] <-> Ezetimibe Glucuronide [periplasm]

254. Ezetimibe diffusion extracellular to periplasm
   Ezetimibe [extracellular space] <-> Ezetimibe [periplasm]

255. Fe2+ diffusion extracellular to periplasm
   Fe2+ [extracellular space] <-> Fe2+ [periplasm]

256. iron (II) transport via ABC system, periplasmatic
   ATP [cytosol] + Fe2+ [periplasm] + H2O [cytosol] -> ADP [cytosol] + Fe2+ [cytosol] + H+ [cytosol] + phosphate [cytosol]

257. Fe3+ diffusion extracellular to periplasm
   Fe3+ [extracellular space] <-> Fe3+ [periplasm]

258. iron (III) transport via ABC system, periplasmatic, EC 3.6.3.30
   ATP [cytosol] + Fe3+ [periplasm] + H2O [cytosol] -> ADP [cytosol] + Fe3+ [cytosol] + H+ [cytosol] + phosphate [cytosol]

259. Formate diffusion extracellular to periplasm
   Formate [extracellular space] <-> Formate [periplasm]

260. formate transport via diffusion, periplasmatic
   Formate [periplasm] <-> Formate [cytosol]

261. D-Fructose diffusion extracellular to periplasm
   D-Fructose [extracellular space] <-> D-Fructose [periplasm]

262. D-fructose transport in via proton symport reversible, periplasmatic
   D-Fructose [periplasm] + H+ [periplasm] <-> D-Fructose [cytosol] + H+ [cytosol]

263. Fumarate diffusion extracellular to periplasm
   Fumarate [extracellular space] <-> Fumarate [periplasm]

264. fumarate irreversible transport via symport, periplasmatic
   Fumarate [periplasm] + H+ [periplasm] -> Fumarate [cytosol] + H+ [cytosol]

265. fluvstatin-glucuronide diffusion extracellular to periplasm
   fluvstatin-glucuronide [extracellular space] <-> fluvstatin-glucuronide [periplasm]

266. des-isopropyl-dihydro-fluvastatin-tetranor-glucuronide diffusion extracellular to periplasm
   des-isopropyl-dihydro-fluvastatin-tetranor-glucuronide [extracellular space] <-> des-isopropyl-dihydro-fluvastatin-tetranor-glucuronide [periplasm]

267. des-isopropyl-dihydro-fluvastatin-tetranor diffusion extracellular to periplasm
   des-isopropyl-dihydro-fluvastatin-tetranor [extracellular space] <-> des-isopropyl-dihydro-fluvastatin-tetranor [periplasm]

268. fluvastatin diffusion extracellular to periplasm
   fluvastatin [extracellular space] <-> fluvastatin [periplasm]

269. galacturonate transport in via proton symport, periplasmatic
   D-Galacturonate [cytosol] + H+ [cytosol] <-> D-Galacturonate [periplasm] + H+ [periplasm]

270. D-Galacturonate diffusion extracellular to periplasm
   D-Galacturonate [extracellular space] <-> D-Galacturonate [periplasm]

271. D-Galactose diffusion extracellular to periplasm
   D-Galactose [extracellular space] <-> D-Galactose [periplasm]

272. D-galactose transport via ABC system, periplasmatic, EC 3.6.3.17
   ATP [cytosol] + D-Galactose [periplasm] + H2O [cytosol] -> ADP [cytosol] + D-Galactose [cytosol] + H+ [cytosol] + phosphate [cytosol]

273. Galactose Transport (Uniport), periplasmatic
   D-Galactose [periplasm] <-> D-Galactose [cytosol]

274. D-Galactose Transport via Proton Symport, periplasmatic
   D-Galactose [periplasm] + 2 H+ [periplasm] -> D-Galactose [cytosol] + 2 H+ [cytosol]

275. D-Glucosamine diffusion extracellular to periplasm
   D-Glucosamine [extracellular space] <-> D-Glucosamine [periplasm]

276. glucosamine transport (proton symport), periplasmatic
   D-Glucosamine [periplasm] + H+ [periplasm] <-> D-Glucosamine [cytosol] + H+ [cytosol]

277. gamma-butyrobetaine diffusion extracellular to periplasm
   gamma-butyrobetaine [extracellular space] <-> gamma-butyrobetaine [periplasm]

278. gbbtn[c] ABC transport, periplasmatic
   ATP [cytosol] + gamma-butyrobetaine [periplasm] + H2O [cytosol] -> ADP [cytosol] + gamma-butyrobetaine [cytosol] + H+ [cytosol] + phosphate [cytosol]

279. Glycocholate diffusion extracellular to periplasm
   glycocholate [extracellular space] <-> glycocholate [periplasm]

280. glucuronide-conjugate of 3-methoxy-acetaminophen diffusion extracellular to periplasm
   glucuronide-conjugate of 3-methoxy-acetaminophen [extracellular space] <-> glucuronide-conjugate of 3-methoxy-acetaminophen [periplasm]

281. D-glucuronate diffusion extracellular to periplasm
   D-glucuronate [extracellular space] <-> D-glucuronate [periplasm]

282. glucuronate transport in via proton symport, periplasmatic
   D-glucuronate [periplasm] + H+ [periplasm] <-> D-glucuronate [cytosol] + H+ [cytosol]

283. D-glucose diffusion extracellular to periplasm
   D-glucose [extracellular space] <-> D-glucose [periplasm]

284. D-glucose transport via ABC system, periplasmatic, EC 3.6.3.17
   ATP [cytosol] + D-glucose [periplasm] + H2O [cytosol] -> ADP [cytosol] + D-glucose [cytosol] + H+ [cytosol] + phosphate [cytosol]

285. Galantamine Glucuronide diffusion extracellular to periplasm
   Galantamine Glucuronide [extracellular space] <-> Galantamine Glucuronide [periplasm]

286. Galantamine diffusion extracellular to periplasm
   Galantamine [extracellular space] <-> Galantamine [periplasm]

287. glycine betaine diffusion extracellular to periplasm
   glycine betaine [extracellular space] <-> glycine betaine [periplasm]

288. Glycine betaine transport via ABC system, periplasmatic
   ATP [cytosol] + glycine betaine [periplasm] + H2O [cytosol] -> ADP [cytosol] + glycine betaine [cytosol] + H+ [cytosol] + phosphate [cytosol]

289. glycogen, structure 2 (glycogenin-1,6-{7[1,4-Glc], 4[1,4-Glc]}) diffusion extracellular to periplasm
   glycogen, structure 2 (glycogenin-1,6-{7[1,4-Glc], 4[1,4-Glc]}) [extracellular space] <-> glycogen, structure 2 (glycogenin-1,6-{7[1,4-Glc], 4[1,4-Glc]}) [periplasm]

290. glycogen, structure 4 (glycogenin-1,6-{2[1,4-Glc], [1,4-Glc]}) diffusion extracellular to periplasm
   glycogen, structure 4 (glycogenin-1,6-{2[1,4-Glc], [1,4-Glc]}) [extracellular space] <-> glycogen, structure 4 (glycogenin-1,6-{2[1,4-Glc], [1,4-Glc]}) [periplasm]

291. glycogen, structure 5 (glycogenin-2[1,4-Glc]) diffusion extracellular to periplasm
   glycogen, structure 5 (glycogenin-2[1,4-Glc]) [extracellular space] <-> glycogen, structure 5 (glycogenin-2[1,4-Glc]) [periplasm]

292. Glycine diffusion extracellular to periplasm
   Glycine [extracellular space] <-> Glycine [periplasm]

293. Gemfibrozil 1-O-Beta-Glucuronide diffusion extracellular to periplasm
   Gemfibrozil 1-O-Beta-Glucuronide [extracellular space] <-> Gemfibrozil 1-O-Beta-Glucuronide [periplasm]

294. M3 Glucuronide diffusion extracellular to periplasm
   M3 Glucuronide [extracellular space] <-> M3 Glucuronide [periplasm]

295. Gemfibrozil M3 (Benzoic Acid Metabolite) diffusion extracellular to periplasm
   Gemfibrozil M3 (Benzoic Acid Metabolite) [extracellular space] <-> Gemfibrozil M3 (Benzoic Acid Metabolite) [periplasm]

296. M2 Glucuronide diffusion extracellular to periplasm
   M2 Glucuronide [extracellular space] <-> M2 Glucuronide [periplasm]

297. Gemfibrozil M2 (Benzyl Alcohol Metabolite) diffusion extracellular to periplasm
   Gemfibrozil M2 (Benzyl Alcohol Metabolite) [extracellular space] <-> Gemfibrozil M2 (Benzyl Alcohol Metabolite) [periplasm]

298. M1 Glucuronide diffusion extracellular to periplasm
   M1 Glucuronide [extracellular space] <-> M1 Glucuronide [periplasm]

299. Gemfibrozil M1 (4-Ring Hydroxylated Metabolite) diffusion extracellular to periplasm
   Gemfibrozil M1 (4-Ring Hydroxylated Metabolite) [extracellular space] <-> Gemfibrozil M1 (4-Ring Hydroxylated Metabolite) [periplasm]

300. Gemfibrozil diffusion extracellular to periplasm
   Gemfibrozil [extracellular space] <-> Gemfibrozil [periplasm]

301. Guanosine diffusion extracellular to periplasm
   Guanosine [extracellular space] <-> Guanosine [periplasm]

302. Guanosine Transport in via Proton Symport Reversible, periplasmatic
   Guanosine [periplasm] + H+ [periplasm] <-> Guanosine [cytosol] + H+ [cytosol]

303. glucuronide-thiomethyl-acetaminophen conjugate diffusion extracellular to periplasm
   glucuronide-thiomethyl-acetaminophen conjugate [extracellular space] <-> glucuronide-thiomethyl-acetaminophen conjugate [periplasm]

304. Oxidized glutathione diffusion extracellular to periplasm
   Oxidized glutathione [extracellular space] <-> Oxidized glutathione [periplasm]

305. oxidized glutathione irreversible uniport, periplasmatic
   Oxidized glutathione [periplasm] -> Oxidized glutathione [cytosol]

306. Water diffusion extracellular to periplasm
   H2O [extracellular space] <-> H2O [periplasm]

307. H2O Transport via Diffusion, periplasmatic
   H2O [periplasm] <-> H2O [cytosol]

308. Hydrogen sulfide diffusion extracellular to periplasm
   Hydrogen sulfide [extracellular space] <-> Hydrogen sulfide [periplasm]

309. h2s transport (diffusion), periplasmatic
   Hydrogen sulfide [periplasm] <-> Hydrogen sulfide [cytosol]

310. hydrogen transport, periplasmatic
   Hydrogen [cytosol] <-> Hydrogen [periplasm]

311. Hydrogen diffusion extracellular to periplasm
   Hydrogen [extracellular space] <-> Hydrogen [periplasm]

312. lithocholate diffusion extracellular to periplasm
   lithocholate [extracellular space] <-> lithocholate [periplasm]

313. Lithocholate exporter, periplasmatic
   lithocholate [cytosol] + H+ [cytosol] <-> lithocholate [periplasm] + H+ [periplasm]

314. Mercury (Hg+2) ABC transporter, periplasmatic
   ATP [cytosol] + H2O [cytosol] + Hg2+ [cytosol] -> ADP [cytosol] + H+ [cytosol] + Hg2+ [periplasm] + phosphate [cytosol]

315. Hg2+ diffusion extracellular to periplasm
   Hg2+ [extracellular space] <-> Hg2+ [periplasm]

316. Hesperetin 3,7-Diglucuronide diffusion extracellular to periplasm
   Hesperetin 3,7-Diglucuronide [extracellular space] <-> Hesperetin 3,7-Diglucuronide [periplasm]

317. Hesperetin 3-O-Glucuronide 7-Sulfate diffusion extracellular to periplasm
   Hesperetin 3-O-Glucuronide 7-Sulfate [extracellular space] <-> Hesperetin 3-O-Glucuronide 7-Sulfate [periplasm]

318. Hesperetin 3-O-Glucuronide (Aglycone Of Hesperidin) diffusion extracellular to periplasm
   Hesperetin 3-O-Glucuronide (Aglycone Of Hesperidin) [extracellular space] <-> Hesperetin 3-O-Glucuronide (Aglycone Of Hesperidin) [periplasm]

319. Hesperetin 3-O-Sulfate diffusion extracellular to periplasm
   Hesperetin 3-O-Sulfate [extracellular space] <-> Hesperetin 3-O-Sulfate [periplasm]

320. Hesperetin 7-O-Glucuronide 3-Sulfate diffusion extracellular to periplasm
   Hesperetin 7-O-Glucuronide 3-Sulfate [extracellular space] <-> Hesperetin 7-O-Glucuronide 3-Sulfate [periplasm]

321. Hesperetin 7-O-Glucuronide (Aglycone Of Hesperidin) diffusion extracellular to periplasm
   Hesperetin 7-O-Glucuronide (Aglycone Of Hesperidin) [extracellular space] <-> Hesperetin 7-O-Glucuronide (Aglycone Of Hesperidin) [periplasm]

322. Hesperetin 7-O-Sulfate diffusion extracellular to periplasm
   Hesperetin 7-O-Sulfate [extracellular space] <-> Hesperetin 7-O-Sulfate [periplasm]

323. Hesperetin diffusion extracellular to periplasm
   Hesperetin [extracellular space] <-> Hesperetin [periplasm]

324. proton diffusion extracellular to periplasm
   H+ [extracellular space] <-> H+ [periplasm]

325. ibuprofen acyl glucuronide diffusion extracellular to periplasm
   ibuprofen acyl glucuronide [extracellular space] <-> ibuprofen acyl glucuronide [periplasm]

326. ibuprofen-S diffusion extracellular to periplasm
   ibuprofen-S [extracellular space] <-> ibuprofen-S [periplasm]

327. Indomethacin Glucuronide diffusion extracellular to periplasm
   Indomethacin Glucuronide [extracellular space] <-> Indomethacin Glucuronide [periplasm]

328. Indomethacin diffusion extracellular to periplasm
   Indomethacin [extracellular space] <-> Indomethacin [periplasm]

329. Indole diffusion extracellular to periplasm
   Indole [extracellular space] <-> Indole [periplasm]

330. Indole transport via proton symport, reversible, periplasmatic
   H+ [periplasm] + Indole [periplasm] <-> H+ [cytosol] + Indole [cytosol]

331. Inosine diffusion extracellular to periplasm
   Inosine [extracellular space] <-> Inosine [periplasm]

332. Inosine Transport in via Proton Symport, Reversible, periplasmatic
   H+ [periplasm] + Inosine [periplasm] <-> H+ [cytosol] + Inosine [cytosol]

333. Indanyl Glucuronide M1 diffusion extracellular to periplasm
   Indanyl Glucuronide M1 [extracellular space] <-> Indanyl Glucuronide M1 [periplasm]

334. Indinavir diffusion extracellular to periplasm
   Indinavir [extracellular space] <-> Indinavir [periplasm]

335. Isobutyrate, 2-Methylpropanoate diffusion extracellular to periplasm
   Isobutyrate, 2-Methylpropanoate [extracellular space] <-> Isobutyrate, 2-Methylpropanoate [periplasm]

336. Isobutyrate transport via proton symport, periplasmatic
   H+ [periplasm] + Isobutyrate, 2-Methylpropanoate [periplasm] <-> H+ [cytosol] + Isobutyrate, 2-Methylpropanoate [cytosol]

337. Isocaproate diffusion extracellular to periplasm
   Isocaproate [extracellular space] <-> Isocaproate [periplasm]

338. Isocaproate transport via proton symport, periplasmatic
   H+ [periplasm] + Isocaproate [periplasm] <-> H+ [cytosol] + Isocaproate [cytosol]

339. Isosorbide 5-Mononitrate 2-Beta-D-Glucuronide diffusion extracellular to periplasm
   Isosorbide 5-Mononitrate 2-Beta-D-Glucuronide [extracellular space] <-> Isosorbide 5-Mononitrate 2-Beta-D-Glucuronide [periplasm]

340. Isosorbide 5-Mononitrate  diffusion extracellular to periplasm
   Isosorbide 5-Mononitrate [extracellular space] <-> Isosorbide 5-Mononitrate [periplasm]

341. Isovalerate, 3-Methylbutanoate diffusion extracellular to periplasm
   Isovalerate, 3-Methylbutanoate [extracellular space] <-> Isovalerate, 3-Methylbutanoate [periplasm]

342. Isovalerate transport via proton symport, periplasmatic
   H+ [periplasm] + Isovalerate, 3-Methylbutanoate [periplasm] <-> H+ [cytosol] + Isovalerate, 3-Methylbutanoate [cytosol]

343. Kestopentaose (4 fru, 1 glc inulin-type fructo-oligosaccharide) diffusion extracellular to periplasm
   Kestopentaose (4 fru, 1 glc inulin-type fructo-oligosaccharide) [extracellular space] <-> Kestopentaose (4 fru, 1 glc inulin-type fructo-oligosaccharide) [periplasm]

344. Kestotetraose (3 fru, 1 glc inulin-type fructo-oligosaccharide) diffusion extracellular to periplasm
   Kestotetraose (3 fru, 1 glc inulin-type fructo-oligosaccharide) [extracellular space] <-> Kestotetraose (3 fru, 1 glc inulin-type fructo-oligosaccharide) [periplasm]

345. Kestose (2 fru, 1 glc inulin-type fructo-oligosaccharide) diffusion extracellular to periplasm
   Kestose (2 fru, 1 glc inulin-type fructo-oligosaccharide) [extracellular space] <-> Kestose (2 fru, 1 glc inulin-type fructo-oligosaccharide) [periplasm]

346. Ketoprofen Glucuronide diffusion extracellular to periplasm
   Ketoprofen Glucuronide [extracellular space] <-> Ketoprofen Glucuronide [periplasm]

347. Ketoprofen (2-(3-Benzoylphenyl)Propionic Acid) diffusion extracellular to periplasm
   Ketoprofen (2-(3-Benzoylphenyl)Propionic Acid) [extracellular space] <-> Ketoprofen (2-(3-Benzoylphenyl)Propionic Acid) [periplasm]

348. Lactulose diffusion extracellular to periplasm
   Lactulose [extracellular space] <-> Lactulose [periplasm]

349. Lactulose transport via proton symport, periplasmatic
   H+ [periplasm] + Lactulose [periplasm] <-> H+ [cytosol] + Lactulose [cytosol]

350. D-lactate diffusion extracellular to periplasm
   D-lactate [extracellular space] <-> D-lactate [periplasm]

351. D-Lactate Transport via Proton Symport, periplasmatic
   H+ [periplasm] + D-lactate [periplasm] <-> H+ [cytosol] + D-lactate [cytosol]

352. L-lactate diffusion extracellular to periplasm
   L-lactate [extracellular space] <-> L-lactate [periplasm]

353. L-Lactate Reversible Transport via Proton Symport, periplasmatic
   H+ [periplasm] + L-lactate [periplasm] <-> H+ [cytosol] + L-lactate [cytosol]

354. Lactose diffusion extracellular to periplasm
   Lactose [extracellular space] <-> Lactose [periplasm]

355. lactose transport via ABC system (import), periplasmatic
   ATP [cytosol] + H2O [cytosol] + Lactose [periplasm] -> ADP [cytosol] + H+ [cytosol] + Lactose [cytosol] + phosphate [cytosol]

356. L-leucine diffusion extracellular to periplasm
   L-leucine [extracellular space] <-> L-leucine [periplasm]

357. L-leucine reversible transport via proton symport, periplasmatic
   H+ [periplasm] + L-leucine [periplasm] <-> H+ [cytosol] + L-leucine [cytosol]

358. Losartan-E3174/ losartan-M6 diffusion extracellular to periplasm
   Losartan-E3174/ losartan-M6 [extracellular space] <-> Losartan-E3174/ losartan-M6 [periplasm]

359. Losartan-N1-glucuronide diffusion extracellular to periplasm
   Losartan-N1-glucuronide [extracellular space] <-> Losartan-N1-glucuronide [periplasm]

360. Losartan-M4 (glucuronide derivative) diffusion extracellular to periplasm
   Losartan-M4 (glucuronide derivative) [extracellular space] <-> Losartan-M4 (glucuronide derivative) [periplasm]

361. Losartan-N2-glucuronide / Losartan-M7 diffusion extracellular to periplasm
   Losartan-N2-glucuronide / Losartan-M7 [extracellular space] <-> Losartan-N2-glucuronide / Losartan-M7 [periplasm]

362. Losartan diffusion extracellular to periplasm
   Losartan [extracellular space] <-> Losartan [periplasm]

363. L-lysine diffusion extracellular to periplasm
   L-lysine [extracellular space] <-> L-lysine [periplasm]

364. L-lysine transport out via proton antiport reversible, periplasmatic
   H+ [periplasm] + L-lysine [cytosol] <-> H+ [cytosol] + L-lysine [periplasm]

365. Glycodeoxycholic Acid diffusion extracellular to periplasm
   Glycodeoxycholic Acid [extracellular space] <-> Glycodeoxycholic Acid [periplasm]

366. maltotriose diffusion extracellular to periplasm
   maltotriose [extracellular space] <-> maltotriose [periplasm]

367. Maltotriose transport via ABC system, periplasmatic, EC 3.6.3
   ATP [cytosol] + H2O [cytosol] + maltotriose [periplasm] -> ADP [cytosol] + H+ [cytosol] + maltotriose [cytosol] + phosphate [cytosol]

368. Maltose diffusion extracellular to periplasm
   Maltose [extracellular space] <-> Maltose [periplasm]

369. maltose transport via ABC system, periplasmatic, EC 3.6.3.19
   ATP [cytosol] + H2O [cytosol] + Maltose [periplasm] -> ADP [cytosol] + H+ [cytosol] + Maltose [cytosol] + phosphate [cytosol]

370. mannotriose (beta-1,4) diffusion extracellular to periplasm
   mannotriose (beta-1,4) [extracellular space] <-> mannotriose (beta-1,4) [periplasm]

371. mannotriose transport via ABC transporter, periplasmatic
   ATP [cytosol] + H2O [cytosol] + mannotriose (beta-1,4) [periplasm] -> ADP [cytosol] + H+ [cytosol] + mannotriose (beta-1,4) [cytosol] + phosphate [cytosol]

372. D-Mannose diffusion extracellular to periplasm
   D-Mannose [extracellular space] <-> D-Mannose [periplasm]

373. mannose transport via ABC transporter, periplasmatic
   ATP [cytosol] + H2O [cytosol] + D-Mannose [periplasm] -> ADP [cytosol] + H+ [cytosol] + D-Mannose [cytosol] + phosphate [cytosol]

374. Midazolam-Glucuronide diffusion extracellular to periplasm
   Midazolam-Glucuronide [extracellular space] <-> Midazolam-Glucuronide [periplasm]

375. Midazolam Glucuronide diffusion extracellular to periplasm
   Midazolam Glucuronide [extracellular space] <-> Midazolam Glucuronide [periplasm]

376. Midazolam diffusion extracellular to periplasm
   Midazolam [extracellular space] <-> Midazolam [periplasm]

377. Melibiose diffusion extracellular to periplasm
   Melibiose [extracellular space] <-> Melibiose [periplasm]

378. melibiose transport via ABC system (import), periplasmatic
   ATP [cytosol] + H2O [cytosol] + Melibiose [periplasm] -> ADP [cytosol] + H+ [cytosol] + Melibiose [cytosol] + phosphate [cytosol]

379. methanol diffusion extracellular to periplasm
   methanol [extracellular space] <-> methanol [periplasm]

380. L-methionine-R-sulfoxide diffusion extracellular to periplasm
   L-methionine-R-sulfoxide [extracellular space] <-> L-methionine-R-sulfoxide [periplasm]

381. L-methionine R-oxide transport via ABC system, periplasmatic
   ATP [cytosol] + H2O [cytosol] + L-methionine-R-sulfoxide [periplasm] -> ADP [cytosol] + H+ [cytosol] + L-methionine-R-sulfoxide [cytosol] + phosphate [cytosol]

382. L-Methionine Sulfoxide diffusion extracellular to periplasm
   L-Methionine Sulfoxide [extracellular space] <-> L-Methionine Sulfoxide [periplasm]

383. L-methionine S-oxide transport via ABC system, periplasmatic
   ATP [cytosol] + H2O [cytosol] + L-Methionine Sulfoxide [periplasm] -> ADP [cytosol] + H+ [cytosol] + L-Methionine Sulfoxide [cytosol] + phosphate [cytosol]

384. D-Methionine diffusion extracellular to periplasm
   D-Methionine [extracellular space] <-> D-Methionine [periplasm]

385. D-methionine transport via ABC system, periplasmatic
   ATP [cytosol] + H2O [cytosol] + D-Methionine [periplasm] -> ADP [cytosol] + H+ [cytosol] + D-Methionine [cytosol] + phosphate [cytosol]

386. L-methionine diffusion extracellular to periplasm
   L-methionine [extracellular space] <-> L-methionine [periplasm]

387. L-methionine transport via ABC system, periplasmatic
   ATP [cytosol] + H2O [cytosol] + L-methionine [periplasm] -> ADP [cytosol] + H+ [cytosol] + L-methionine [cytosol] + phosphate [cytosol]

388. L-methionine reversible transport via proton symport, periplasmatic
   H+ [periplasm] + L-methionine [periplasm] <-> H+ [cytosol] + L-methionine [cytosol]

389. magnesium diffusion extracellular to periplasm
   magnesium [extracellular space] <-> magnesium [periplasm]

390. magnesium transport via ABC system, periplasmatic
   ATP [cytosol] + H2O [cytosol] + magnesium [periplasm] -> ADP [cytosol] + H+ [cytosol] + magnesium [cytosol] + phosphate [cytosol]

391. magnesium transport in/out via permease (no H+), periplasmatic
   magnesium [cytosol] <-> magnesium [periplasm]

392. Misonidazole Glucuronide diffusion extracellular to periplasm
   Misonidazole Glucuronide [extracellular space] <-> Misonidazole Glucuronide [periplasm]

393. Misonidazole diffusion extracellular to periplasm
   Misonidazole [extracellular space] <-> Misonidazole [periplasm]

394. Menaquinone Secretion/ Uptake (Menaquinone 8), periplasmatic
   Menaquinone 8 [cytosol] <-> Menaquinone 8 [periplasm]

395. Menaquinone 8 diffusion extracellular to periplasm
   Menaquinone 8 [extracellular space] <-> Menaquinone 8 [periplasm]

396. Mn2+ diffusion extracellular to periplasm
   Mn2+ [extracellular space] <-> Mn2+ [periplasm]

397. manganese transport in via proton symport, periplasmatic
   H+ [periplasm] + Mn2+ [periplasm] -> H+ [cytosol] + Mn2+ [cytosol]

398. Menaquinone 7 secretion, periplasmatic
   Menaquinone 7 [cytosol] -> Menaquinone 7 [periplasm]

399. Menaquinone 7 diffusion extracellular to periplasm
   Menaquinone 7 [extracellular space] <-> Menaquinone 7 [periplasm]

Subsystem: Transport, periplasmatic